Unassigned in Mesorhizobium loti MAFF303099
Subsystem of AGORA 1.03 Mesorhizobium loti MAFF303099, a genome-scale metabolic model of Mesorhizobium loti MAFF303099. It holds 5 reactions and 6 genes.

1. Propanoate:CoA ligase (AMP-forming) irreversible (r0318i)
   ATP + H+ + propionate -> Propinol adenylate + Diphosphate  (cytosol)
   Genes: g.571.peg.2302 or g.571.peg.3721 or g.571.peg.4885

2. Propinol Adenylate:Coa Ligase (AMP-Forming) Ec:6.2.1.17 Ec:6.2.1.1 (r0220)
   Propinol adenylate + CoA <-> AMP + H+ + Propanoyl-CoA  (cytosol)
   Genes: g.571.peg.2302 or g.571.peg.3721 or g.571.peg.4885

3. ATP:(R)-Glycerate 3-Phosphotransferase Ec:2.7.1.31 (r0339)
   ATP + D-glycerate -> 3-Phospho-D-glycerate + ADP + H+  (cytosol)
   Genes: g.571.peg.3377 or g.571.peg.2755

4. Isocitrate:NADP+ Oxidoreductase (Decarboxylating) Ec:1.1.1.42 (r0422)
   Isocitrate + NADP+ <-> oxalatosuccinate(3-) + H+ + NADPH  (cytosol)
   Genes: g.571.peg.2297

5. Oxalosuccinate:NADP+ Oxidoreductase (Decarboxylating) Ec:1.1.1.42 (r0082)
   oxalatosuccinate(3-) + H+ -> 2-Oxoglutarate + CO2  (cytosol)
   Genes: g.571.peg.2297